# Glycolysis / Gluconeogenesis - Trichoderma reesei QM6a
KEGG pathway tre00010
Organism: Trichoderma reesei QM6a (Eukaryotes > Fungi > Ascomycetes > Sordariomycetes)
Derived from the reference map by orthology, which does not show that the pathway is active here.
Class: Metabolism > Carbohydrate metabolism

Glycolysis is the process of converting glucose into pyruvate and generating small amounts of ATP (energy) and NADH (reducing power). It is a central pathway that produces important precursor metabolites: six-carbon compounds of glucose-6P and fructose-6P and three-carbon compounds of glycerone-P, glyceraldehyde-3P, glycerate-3P, phosphoenolpyruvate, and pyruvate. Acetyl-CoA, another important precursor metabolite, is produced by oxidative decarboxylation of pyruvate. When the enzyme genes of this pathway are examined in completely sequenced genomes, the reaction steps of three-carbon compounds from glycerone-P to pyruvate form a conserved core module, which is found in almost all organisms and which sometimes contains operon structures in bacterial genomes. Gluconeogenesis is a synthesis pathway of glucose from noncarbohydrate precursors. It is essentially a reversal of glycolysis with minor variations of alternative paths.

[Glycolysis (Embden-Meyerhof pathway), glucose => pyruvate (module M00001, complete in this genome)]
1) alpha-D-Glucose => alpha-D-Glucose 6-phosphate. ATP + alpha-D-Glucose <=> ADP + alpha-D-Glucose 6-phosphate (R01786, EC 2.7.1.1). Catalysed by hexokinase: hxk1 (TRIREDRAFT_73665), TRIREDRAFT_79677, TRIREDRAFT_80231.
2) alpha-D-Glucose 6-phosphate <=> D-Fructose 6-phosphate (R13199, EC 5.3.1.9). Catalysed by glucose-6-phosphate isomerase: TRIREDRAFT_5776.
3) D-Fructose 6-phosphate => D-Fructose 1,6-bisphosphate. ATP + D-Fructose 6-phosphate <=> ADP + D-Fructose 1,6-bisphosphate (R00756, EC 2.7.1.11). Catalysed by 6-phosphofructokinase 1: TRIREDRAFT_2091.
4) D-Fructose 1,6-bisphosphate <=> Glycerone phosphate + D-Glyceraldehyde 3-phosphate (R01068, EC 4.1.2.13). Catalysed by fructose-bisphosphate aldolase, class II: TRIREDRAFT_122736, TRIREDRAFT_23200.
5) Glycerone phosphate <=> D-Glyceraldehyde 3-phosphate. D-Glyceraldehyde 3-phosphate <=> Glycerone phosphate (R01015, EC 5.3.1.1). Catalysed by triosephosphate isomerase (TIM): TRIREDRAFT_121789, TRIREDRAFT_68606.
6) D-Glyceraldehyde 3-phosphate <=> 3-Phospho-D-glyceroyl phosphate. D-Glyceraldehyde 3-phosphate + Orthophosphate + NAD+ <=> 3-Phospho-D-glyceroyl phosphate + NADH + H+ (R01061, EC 1.2.1.12). Catalysed by glyceraldehyde 3-phosphate dehydrogenase (phosphorylating): gpd1 (TRIREDRAFT_119735).
7) 3-Phospho-D-glyceroyl phosphate <=> 3-Phospho-D-glycerate. ATP + 3-Phospho-D-glycerate <=> ADP + 3-Phospho-D-glyceroyl phosphate (R01512, EC 2.7.2.3). Catalysed by phosphoglycerate kinase: pgk1 (TRIREDRAFT_21406).
8) 3-Phospho-D-glycerate <=> 2-Phospho-D-glycerate. 2-Phospho-D-glycerate <=> 3-Phospho-D-glycerate (R01518, EC 5.4.2.11, 5.4.2.12). Catalysed by 2,3-bisphosphoglycerate-independent phosphoglycerate mutase: TRIREDRAFT_77656; 2,3-bisphosphoglycerate-dependent phosphoglycerate mutase: TRIREDRAFT_82326.
9) 2-Phospho-D-glycerate <=> Phosphoenolpyruvate. 2-Phospho-D-glycerate <=> Phosphoenolpyruvate + H2O (R00658, EC 4.2.1.11). Catalysed by enolase 1/2/3: eno1 (TRIREDRAFT_120568).
10) Phosphoenolpyruvate => Pyruvate. ATP + Pyruvate <=> ADP + Phosphoenolpyruvate (R00200, EC 2.7.1.40). Catalysed by pyruvate kinase: TRIREDRAFT_78439.

[Gluconeogenesis, oxaloacetate => fructose-6P (module M00003, complete in this genome)]
1) Oxaloacetate => Phosphoenolpyruvate. ATP + Oxaloacetate <=> ADP + Phosphoenolpyruvate + CO2 (R00341, EC 4.1.1.49). Catalysed by phosphoenolpyruvate carboxykinase (ATP): TRIREDRAFT_124115.
2) Phosphoenolpyruvate <=> 2-Phospho-D-glycerate. Reaction R00658 (eno1), as in step 9 of module M00001.
3) 2-Phospho-D-glycerate <=> 3-Phospho-D-glycerate. Reaction R01518 (TRIREDRAFT_77656, TRIREDRAFT_82326), as in step 8 of module M00001.
4) 3-Phospho-D-glycerate <=> 3-Phospho-D-glyceroyl phosphate. Reaction R01512 (pgk1), as in step 7 of module M00001.
5) 3-Phospho-D-glyceroyl phosphate <=> D-Glyceraldehyde 3-phosphate. Reaction R01061 (gpd1), as in step 6 of module M00001.
6) D-Glyceraldehyde 3-phosphate <=> Glycerone phosphate. Reaction R01015 (TRIREDRAFT_121789, TRIREDRAFT_68606), as in step 5 of module M00001.
7) Glycerone phosphate + D-Glyceraldehyde 3-phosphate <=> D-Fructose 1,6-bisphosphate. Reaction R01068 (TRIREDRAFT_122736, TRIREDRAFT_23200), as in step 4 of module M00001.
8) D-Fructose 1,6-bisphosphate => D-Fructose 6-phosphate. D-Fructose 1,6-bisphosphate + H2O <=> D-Fructose 6-phosphate + Orthophosphate (R00762, EC 3.1.3.11). Catalysed by fructose-1,6-bisphosphatase I: TRIREDRAFT_65508.

[Pyruvate oxidation, pyruvate => acetyl-CoA (module M00307, complete in this genome)]
1) Pyruvate + Thiamin diphosphate => 2-(alpha-Hydroxyethyl)thiamine diphosphate. Pyruvate + Thiamin diphosphate <=> 2-(alpha-Hydroxyethyl)thiamine diphosphate + CO2 (R00014, EC 1.2.4.1, 4.1.1.1). Catalysed by pyruvate dehydrogenase E1 component subunit alpha: TRIREDRAFT_122987; pyruvate dehydrogenase E1 component subunit beta: TRIREDRAFT_76744; pyruvate decarboxylase: TRIREDRAFT_121534, TRIREDRAFT_59267.
2) 2-(alpha-Hydroxyethyl)thiamine diphosphate + Enzyme N6-(lipoyl)lysine <=> [Dihydrolipoyllysine-residue acetyltransferase] S-acetyldihydrolipoyllysine + Thiamin diphosphate (R03270, EC 1.2.4.1). Catalysed by pyruvate dehydrogenase E1 component subunit alpha: TRIREDRAFT_122987; pyruvate dehydrogenase E1 component subunit beta: TRIREDRAFT_76744.
3) [Dihydrolipoyllysine-residue acetyltransferase] S-acetyldihydrolipoyllysine <=> Acetyl-CoA + Enzyme N6-(dihydrolipoyl)lysine. Acetyl-CoA + Enzyme N6-(dihydrolipoyl)lysine <=> CoA + [Dihydrolipoyllysine-residue acetyltransferase] S-acetyldihydrolipoyllysine (R02569, EC 2.3.1.12). Catalysed by pyruvate dehydrogenase E2 component (dihydrolipoyllysine-residue acetyltransferase): TRIREDRAFT_44038.
- Alternative to steps 1-3: Pyruvate => Acetyl-CoA. Pyruvate + CoA + NAD+ <=> Acetyl-CoA + CO2 + NADH + H+ (R00209, EC 1.2.1.104). Catalysed by pyruvate dehydrogenase E1 component subunit alpha: TRIREDRAFT_122987; pyruvate dehydrogenase E1 component subunit beta: TRIREDRAFT_76744; dihydrolipoyl dehydrogenase: TRIREDRAFT_77373; pyruvate dehydrogenase E2 component (dihydrolipoyllysine-residue acetyltransferase): TRIREDRAFT_44038.
4) Enzyme N6-(dihydrolipoyl)lysine <=> Enzyme N6-(lipoyl)lysine. Enzyme N6-(dihydrolipoyl)lysine + NAD+ <=> Enzyme N6-(lipoyl)lysine + NADH + H+ (R07618, EC 1.8.1.4). Catalysed by dihydrolipoyl dehydrogenase: TRIREDRAFT_77373.

[Further reactions]
- alpha-D-Glucose <=> beta-D-Glucose (R01602, EC 5.1.3.3). Catalysed by aldose 1-epimerase: TRIREDRAFT_120784, TRIREDRAFT_121661.
- beta-D-Glucose => beta-D-Glucose 6-phosphate. ATP + beta-D-Glucose <=> ADP + beta-D-Glucose 6-phosphate (R01600, EC 2.7.1.1). Catalysed by hexokinase: hxk1, TRIREDRAFT_79677, TRIREDRAFT_80231.
- alpha-D-Glucose 6-phosphate <=> beta-D-Glucose 6-phosphate (R02739, EC 5.1.3.15, 5.3.1.9). Catalysed by glucose-6-phosphate 1-epimerase: TRIREDRAFT_22415; glucose-6-phosphate isomerase: TRIREDRAFT_5776.
- alpha-D-Glucose 6-phosphate <=> beta-D-Fructose 6-phosphate (R02740, EC 5.3.1.9). Catalysed by glucose-6-phosphate isomerase: TRIREDRAFT_5776.
- Acetate => Acetyl-CoA. ATP + Acetate + CoA <=> AMP + Diphosphate + Acetyl-CoA (R00235, EC 6.2.1.1). Catalysed by acetyl-CoA synthetase: acs1 (TRIREDRAFT_73774).
- 2-(alpha-Hydroxyethyl)thiamine diphosphate => Acetaldehyde. Acetaldehyde + Thiamin diphosphate <=> 2-(alpha-Hydroxyethyl)thiamine diphosphate (R00755, EC 4.1.1.1). Catalysed by pyruvate decarboxylase: TRIREDRAFT_121534, TRIREDRAFT_59267.
- Acetaldehyde <=> Acetate. Acetaldehyde + NAD+ + H2O <=> Acetate + NADH + H+ (R00710, EC 1.2.1.3). Catalysed by aldehyde dehydrogenase (NAD+): TRIREDRAFT_123274, TRIREDRAFT_60418, TRIREDRAFT_61910, TRIREDRAFT_65142, TRIREDRAFT_78683.
- Ethanol <=> Acetaldehyde. Ethanol + NADP+ <=> Acetaldehyde + NADPH + H+ (R00746, EC 1.1.1.2). Catalysed by alcohol dehydrogenase (NADP+): TRIREDRAFT_58412, TRIREDRAFT_77770, TRIREDRAFT_77806.
- Ethanol <=> Acetaldehyde. Ethanol + NAD+ <=> Acetaldehyde + NADH + H+ (R00754, EC 1.1.1.1). Catalysed by S-(hydroxymethyl)glutathione dehydrogenase / alcohol dehydrogenase: fld1 (TRIREDRAFT_22633); alcohol dehydrogenase, propanol-preferring: TRIREDRAFT_107852, TRIREDRAFT_66827, TRIREDRAFT_68590, TRIREDRAFT_80920.
- D-Glucose 1-phosphate <=> alpha-D-Glucose 6-phosphate (R00959, EC 5.4.2.2). Catalysed by phosphoglucomutase: TRIREDRAFT_21836.

[Compounds on the reference map, across all species]
Pyruvate; Acetyl-CoA; D-Glucose; Acetate; Oxaloacetate; Thiamin diphosphate; Phosphoenolpyruvate; Acetaldehyde; D-Fructose 6-phosphate; D-Glucose 1-phosphate; Glycerone phosphate; D-Glyceraldehyde 3-phosphate; (S)-Lactate; 3-Phospho-D-glycerate; beta-D-Glucose; 3-Phospho-D-glyceroyl phosphate; alpha-D-Glucose; D-Fructose 1,6-bisphosphate; Ethanol; 2-Phospho-D-glycerate; alpha-D-Glucose 6-phosphate; 2,3-Bisphospho-D-glycerate; beta-D-Glucose 6-phosphate; Salicin; 2-(alpha-Hydroxyethyl)thiamine diphosphate; Arbutin; Arbutin 6-phosphate; Salicin 6-phosphate; Enzyme N6-(lipoyl)lysine; Enzyme N6-(dihydrolipoyl)lysine; [Dihydrolipoyllysine-residue acetyltransferase] S-acetyldihydrolipoyllysine

[Modules complete in this genome]
- Glycolysis, core module involving three-carbon compounds (M00002)
- Gluconeogenesis, oxaloacetate => fructose-6P (M00003)
- Glycolysis (Embden-Meyerhof pathway), glucose => pyruvate (M00001)
- Pyruvate oxidation, pyruvate => acetyl-CoA (M00307)

[Related pathways]
- Citrate cycle (TCA cycle); Pentose phosphate pathway; Starch and sucrose metabolism; Pyruvate metabolism; Propanoate metabolism; Carbon fixation by Calvin cycle
